Phenylalanine metabolism in Caldithrix abyssi DSM 13497
Subsystem of KBase model GCF_001886815.1, a genome-scale metabolic model of Caldithrix abyssi DSM 13497. It holds 4 reactions and 5 genes.
The model file names no subsystems; reactions are grouped by the subsystem or pathway that their identifiers have in BiGG, VMH, KEGG or MetaCyc, so a group may be only a fragment of its pathway.

1. acetaldehyde:NAD+ oxidoreductase (CoA-acetylating) (rxn00171_c0), EC 1.2.1.10
   NAD + CoA + Acetaldehyde <-> NADH + Acetyl-CoA + H+  (cytosol)
   Genes: Cabys_RS01615

2. L-phenylalanine carboxy-lyase (phenylethylamine-forming) (rxn00497_c0), EC 4.1.1.28, 4.1.1.53
   L-Phenylalanine + H+ -> CO2 + Phenethylamine  (cytosol)
   Genes: Cabys_RS10860

3. (S)-3-hydroxyacyl-CoA:NAD+ oxidoreductase (rxn04750_c0), EC 1.1.1.157, 1.1.1.35
   NAD + 4 H+ + (3S)-3-Hydroxyadipyl-CoA <-> NADH + 3-Oxoadipyl-CoA  (cytosol)
   Genes: Cabys_RS16115 and Cabys_RS01360

4. L-Phenylalanine:2-oxoglutarate aminotransferase (rxn00493_c0), EC 2.6.1.1, 2.6.1.5, 2.6.1.57
   2-Oxoglutarate + L-Phenylalanine <-> L-Glutamate + Phenylpyruvate  (cytosol)
   Genes: Cabys_RS11055

Genes: Cabys_RS01615, Cabys_RS10860, Cabys_RS16115, Cabys_RS01360, Cabys_RS11055